AGORA2 Pseudomonas stutzeri TS44: Glutathione metabolism
Organism: Pseudomonas stutzeri TS44
8 reactions and 10 genes.
Reactions are grouped by the subsystem they have in other AGORA2 strains.

1. (5-Glutamyl)-peptide:amino-acid 5-glutamyltransferase, EC 2.3.2.2
   L-3-Cyanoalanine + L-glutamate + proton <=> gamma-Glutamyl-beta-cyanoalanine + Water  (cytoplasm)
   Genes: YO5_RS01285

2. (5-Glutamyl)-peptide:amino-acid 5-glutamyltransferase, EC 2.3.2.2
   L-3-Cyanoalanine + L-glutamate + 2 proton => gamma-Glutamyl-3-aminopropiononitrile + Carbon dioxide + Water  (cytoplasm)
   Genes: YO5_RS01285

3. Alanyl Aminopeptidase (Cys-Gly), EC 3.4.11.1, 3.4.11.2, 3.4.11.23, 3.4.13.-, 3.4.13.18
   L-cysteinylglycine + Water => L-cysteine + Glycine  (cytoplasm)
   Genes: YO5_RS16980 or YO5_RS08495 or YO5_RS06535

4. Gamma-Glutamylcysteine Synthetase, EC 6.3.2.2
   ATP + L-cysteine + L-glutamate => ADP + gamma-L-Glutamyl-L-cysteine + proton + hydrogenphosphate  (cytoplasm)
   Genes: YO5_RS03240

5. Glutathione Synthetase, EC 6.3.2.3
   ATP + gamma-L-Glutamyl-L-cysteine + Glycine => ADP + Reduced glutathione + proton + hydrogenphosphate  (cytoplasm)
   Genes: YO5_RS01050

6. Glutathione Peroxidase, EC 1.11.1.9
   2 Reduced glutathione + Hydrogen peroxide => Oxidized glutathione + 2 Water  (cytoplasm)
   Genes: YO5_RS04790 or YO5_RS18250 or YO5_RS10735

7. glutathione disulfide reductase, EC 1.8.1.7
   2 Reduced glutathione + Nicotinamide adenine dinucleotide phosphate <=> Oxidized glutathione + proton + Nicotinamide adenine dinucleotide phosphate - reduced  (cytoplasm)
   Genes: YO5_RS13810

8. Gamma-glutamyltransferase, EC 2.3.2.2
   L-cysteinylglycine + L-glutamate => Reduced glutathione + Water  (cytoplasm)
   Genes: YO5_RS01285

Genes: YO5_RS01285, YO5_RS16980, YO5_RS08495, YO5_RS06535, YO5_RS03240, YO5_RS04790, YO5_RS18250, YO5_RS10735, YO5_RS13810, YO5_RS01050